Reactions with no subsystem in an organism or community that the file does not name (part 7 of 11)
Subsystem of The Consensus Genome-Scale Metabolic Model of Yeast (rpazuki/Organisms-Of-Interest), a genome-scale metabolic model of an organism or community that the file does not name. It holds 2073 reactions and 842 genes.

reaction | equation | compartment | EC | gene rule | PMID
1-phosphatidyl-1D-myo-inositol (1-18:1, 2-16:1) transport, ER membrane-nucleus | 1-phosphatidyl-1D-myo-inositol (1-18:1, 2-16:1) [endoplasmic reticulum membrane] ⇌ 1-phosphatidyl-1D-myo-inositol (1-18:1, 2-16:1) [nucleus] | several | - | - | -
1-phosphatidyl-1D-myo-inositol (1-16:0, 2-18:1) transport, cytoplasm-ER membrane | 1-phosphatidyl-1D-myo-inositol (1-16:0, 2-18:1) [cytoplasm] ⇌ 1-phosphatidyl-1D-myo-inositol (1-16:0, 2-18:1) [endoplasmic reticulum membrane] | several | - | - | -
1-phosphatidyl-1D-myo-inositol (1-16:0, 2-18:1) transport, ER membrane-Golgi membrane | 1-phosphatidyl-1D-myo-inositol (1-16:0, 2-18:1) [endoplasmic reticulum membrane] ⇌ 1-phosphatidyl-1D-myo-inositol (1-16:0, 2-18:1) [Golgi membrane] | several | - | - | -
1-phosphatidyl-1D-myo-inositol (1-16:0, 2-18:1) transport, ER membrane-vacuolar membrane | 1-phosphatidyl-1D-myo-inositol (1-16:0, 2-18:1) [endoplasmic reticulum membrane] ⇌ 1-phosphatidyl-1D-myo-inositol (1-16:0, 2-18:1) [vacuolar membrane] | several | - | - | -
1-phosphatidyl-1D-myo-inositol (1-16:0, 2-18:1) transport, ER membrane-cell envelope | 1-phosphatidyl-1D-myo-inositol (1-16:0, 2-18:1) [endoplasmic reticulum membrane] ⇌ 1-phosphatidyl-1D-myo-inositol (1-16:0, 2-18:1) [cell envelope] | several | - | - | -
1-phosphatidyl-1D-myo-inositol (1-16:0, 2-18:1) transport, ER membrane-nucleus | 1-phosphatidyl-1D-myo-inositol (1-16:0, 2-18:1) [endoplasmic reticulum membrane] ⇌ 1-phosphatidyl-1D-myo-inositol (1-16:0, 2-18:1) [nucleus] | several | - | - | -
1-phosphatidyl-1D-myo-inositol (1-16:1, 2-18:1) transport, cytoplasm-ER membrane | 1-phosphatidyl-1D-myo-inositol (1-16:1, 2-18:1) [cytoplasm] ⇌ 1-phosphatidyl-1D-myo-inositol (1-16:1, 2-18:1) [endoplasmic reticulum membrane] | several | - | - | -
1-phosphatidyl-1D-myo-inositol (1-16:1, 2-18:1) transport, ER membrane-Golgi membrane | 1-phosphatidyl-1D-myo-inositol (1-16:1, 2-18:1) [endoplasmic reticulum membrane] ⇌ 1-phosphatidyl-1D-myo-inositol (1-16:1, 2-18:1) [Golgi membrane] | several | - | - | -
1-phosphatidyl-1D-myo-inositol (1-16:1, 2-18:1) transport, ER membrane-vacuolar membrane | 1-phosphatidyl-1D-myo-inositol (1-16:1, 2-18:1) [endoplasmic reticulum membrane] ⇌ 1-phosphatidyl-1D-myo-inositol (1-16:1, 2-18:1) [vacuolar membrane] | several | - | - | -
1-phosphatidyl-1D-myo-inositol (1-16:1, 2-18:1) transport, ER membrane-cell envelope | 1-phosphatidyl-1D-myo-inositol (1-16:1, 2-18:1) [endoplasmic reticulum membrane] ⇌ 1-phosphatidyl-1D-myo-inositol (1-16:1, 2-18:1) [cell envelope] | several | - | - | -
1-phosphatidyl-1D-myo-inositol (1-16:1, 2-18:1) transport, ER membrane-nucleus | 1-phosphatidyl-1D-myo-inositol (1-16:1, 2-18:1) [endoplasmic reticulum membrane] ⇌ 1-phosphatidyl-1D-myo-inositol (1-16:1, 2-18:1) [nucleus] | several | - | - | -
1-phosphatidyl-1D-myo-inositol (1-18:1, 2-18:1) transport, cytoplasm-ER membrane | 1-phosphatidyl-1D-myo-inositol (1-18:1, 2-18:1) [cytoplasm] ⇌ 1-phosphatidyl-1D-myo-inositol (1-18:1, 2-18:1) [endoplasmic reticulum membrane] | several | - | - | -
1-phosphatidyl-1D-myo-inositol (1-18:1, 2-18:1) transport, ER membrane-Golgi membrane | 1-phosphatidyl-1D-myo-inositol (1-18:1, 2-18:1) [endoplasmic reticulum membrane] ⇌ 1-phosphatidyl-1D-myo-inositol (1-18:1, 2-18:1) [Golgi membrane] | several | - | - | -
1-phosphatidyl-1D-myo-inositol (1-18:1, 2-18:1) transport, ER membrane-vacuolar membrane | 1-phosphatidyl-1D-myo-inositol (1-18:1, 2-18:1) [endoplasmic reticulum membrane] ⇌ 1-phosphatidyl-1D-myo-inositol (1-18:1, 2-18:1) [vacuolar membrane] | several | - | - | -
1-phosphatidyl-1D-myo-inositol (1-18:1, 2-18:1) transport, ER membrane-cell envelope | 1-phosphatidyl-1D-myo-inositol (1-18:1, 2-18:1) [endoplasmic reticulum membrane] ⇌ 1-phosphatidyl-1D-myo-inositol (1-18:1, 2-18:1) [cell envelope] | several | - | - | -
1-phosphatidyl-1D-myo-inositol (1-18:1, 2-18:1) transport, ER membrane-nucleus | 1-phosphatidyl-1D-myo-inositol (1-18:1, 2-18:1) [endoplasmic reticulum membrane] ⇌ 1-phosphatidyl-1D-myo-inositol (1-18:1, 2-18:1) [nucleus] | several | - | - | -
lauroyl-CoA transport, cytoplasm-lipid particle | lauroyl-CoA [cytoplasm] ⇌ lauroyl-CoA [lipid particle] | several | - | - | -
myristoyl-CoA transport, cytoplasm-lipid particle | myristoyl-CoA [cytoplasm] ⇌ myristoyl-CoA [lipid particle] | several | - | - | -
palmitoyl-CoA transport, cytoplasm-lipid particle | palmitoyl-CoA [cytoplasm] ⇌ palmitoyl-CoA [lipid particle] | several | - | - | -
palmitoleoyl-CoA transport, cytoplasm-lipid particle | palmitoleoyl-CoA(4-) [cytoplasm] ⇌ palmitoleoyl-CoA(4-) [lipid particle] | several | - | - | -
stearoyl-CoA transport, cytoplasm-lipid particle | stearoyl-CoA [cytoplasm] ⇌ stearoyl-CoA [lipid particle] | several | - | - | -
oleoyl-CoA transport, cytoplasm-lipid particle | oleoyl-CoA [cytoplasm] ⇌ oleoyl-CoA [lipid particle] | several | - | - | -
glycerol 3-phosphate transport, cytoplasm-lipid particle | glycerol 3-phosphate [cytoplasm] ⇌ glycerol 3-phosphate [lipid particle] | several | - | - | -
NADPH transport, cytoplasm-lipid particle | NADPH [cytoplasm] ⇌ NADPH [lipid particle] | several | - | - | -
ATP transport, cytoplasm-lipid particle | ATP [cytoplasm] ⇌ ATP [lipid particle] | several | - | - | -
AMP transport, cytoplasm-lipid particle | AMP [cytoplasm] ⇌ AMP [lipid particle] | several | - | - | -
diphosphate transport, cytoplasm-lipid particle | diphosphate [cytoplasm] ⇌ diphosphate [lipid particle] | several | - | - | -
H2O transport, cytoplasm-lipid particle | H2O [cytoplasm] ⇌ H2O [lipid particle] | several | - | - | -
ATP transport, cytoplasm-cell envelope | ATP [cytoplasm] ⇌ ATP [cell envelope] | several | - | - | -
ADP transport, cytoplasm-cell envelope | ADP [cytoplasm] ⇌ ADP [cell envelope] | several | - | - | -
H+ transport, cytoplasm-cell envelope | H+ [cytoplasm] ⇌ H+ [cell envelope] | several | - | - | -
H2O transport, cytoplasm-cell envelope | H2O [cytoplasm] ⇌ H2O [cell envelope] | several | - | YPR192W or YPR192W or YPR192W | -
phosphate transport, cytoplasm-cell envelope | phosphate [cytoplasm] ⇌ phosphate [cell envelope] | several | - | YCR037C or YML123C or YML123C | -
icosanoyl-CoA transport, cell envelope-cytoplasm | icosanoyl-CoA [cell envelope] ⇌ icosanoyl-CoA [cytoplasm] | several | - | - | -
icosanoyl-CoA transport, cytoplasm-ER membrane | icosanoyl-CoA [cytoplasm] ⇌ icosanoyl-CoA [endoplasmic reticulum membrane] | several | - | - | -
tetracosanoyl-CoA transport, cell envelope-cytoplasm | tetracosanoyl-CoA [cell envelope] ⇌ tetracosanoyl-CoA [cytoplasm] | several | - | - | -
tetracosanoyl-CoA transport | tetracosanoyl-CoA [cytoplasm] ⇌ tetracosanoyl-CoA [endoplasmic reticulum] | several | - | - | -
tetracosanoyl-CoA transport, cytoplasm-ER membrane | tetracosanoyl-CoA [cytoplasm] ⇌ tetracosanoyl-CoA [endoplasmic reticulum membrane] | several | - | - | -
fatty-acid--CoA ligase (lignoceric acid), ER membrane | CoA + ATP + lignoceric acid ⇌ tetracosanoyl-CoA + AMP + diphosphate | endoplasmic reticulum membrane | - | YBR041W | 22345606
tetracosanoyl-CoA transport, lipid particle-cytoplasm | tetracosanoyl-CoA [lipid particle] ⇌ tetracosanoyl-CoA [cytoplasm] | several | - | - | -
hexacosanoyl-CoA transport, cell envelope-cytoplasm | hexacosanoyl-CoA [cell envelope] ⇌ hexacosanoyl-CoA [cytoplasm] | several | - | - | -
hexacosanoyl-CoA transport | hexacosanoyl-CoA [cytoplasm] ⇌ hexacosanoyl-CoA [endoplasmic reticulum] | several | - | - | -
hexacosanoyl-CoA transport, cytoplasm-ER membrane | hexacosanoyl-CoA [cytoplasm] ⇌ hexacosanoyl-CoA [endoplasmic reticulum membrane] | several | - | - | -
fatty-acid--CoA ligase (cerotic acid), ER membrane | CoA + ATP + cerotic acid ⇌ hexacosanoyl-CoA + AMP + diphosphate | endoplasmic reticulum membrane | - | YBR041W | 22345606
hexacosanoyl-CoA transport, lipid particle-cytoplasm | hexacosanoyl-CoA [lipid particle] ⇌ hexacosanoyl-CoA [cytoplasm] | several | - | - | -
1-phosphatidyl-1D-myo-inositol 4,5-bisphosphate (1-16:0, 2-16:1) transport, cell envelope-cytoplasm | 1-phosphatidyl-1D-myo-inositol 4,5-bisphosphate (1-16:0, 2-16:1) [cell envelope] ⇌ 1-phosphatidyl-1D-myo-inositol 4,5-bisphosphate (1-16:0, 2-16:1) [cytoplasm] | several | - | - | -
1-phosphatidyl-1D-myo-inositol 4,5-bisphosphate (1-16:0, 2-16:1) transport, nucleus-cytoplasm | 1-phosphatidyl-1D-myo-inositol 4,5-bisphosphate (1-16:0, 2-16:1) [nucleus] ⇌ 1-phosphatidyl-1D-myo-inositol 4,5-bisphosphate (1-16:0, 2-16:1) [cytoplasm] | several | - | - | -
1-phosphatidyl-1D-myo-inositol 4,5-bisphosphate (1-16:1, 2-16:1) transport, cell envelope-cytoplasm | 1-phosphatidyl-1D-myo-inositol 4,5-bisphosphate (1-16:1, 2-16:1) [cell envelope] ⇌ 1-phosphatidyl-1D-myo-inositol 4,5-bisphosphate (1-16:1, 2-16:1) [cytoplasm] | several | - | - | -
1-phosphatidyl-1D-myo-inositol 4,5-bisphosphate (1-16:1, 2-16:1) transport, nucleus-cytoplasm | 1-phosphatidyl-1D-myo-inositol 4,5-bisphosphate (1-16:1, 2-16:1) [nucleus] ⇌ 1-phosphatidyl-1D-myo-inositol 4,5-bisphosphate (1-16:1, 2-16:1) [cytoplasm] | several | - | - | -
1-phosphatidyl-1D-myo-inositol 4,5-bisphosphate (1-18:0, 2-16:1) transport, cell envelope-cytoplasm | 1-phosphatidyl-1D-myo-inositol 4,5-bisphosphate (1-18:0, 2-16:1) [cell envelope] ⇌ 1-phosphatidyl-1D-myo-inositol 4,5-bisphosphate (1-18:0, 2-16:1) [cytoplasm] | several | - | - | -
1-phosphatidyl-1D-myo-inositol 4,5-bisphosphate (1-18:0, 2-16:1) transport, nucleus-cytoplasm | 1-phosphatidyl-1D-myo-inositol 4,5-bisphosphate (1-18:0, 2-16:1) [nucleus] ⇌ 1-phosphatidyl-1D-myo-inositol 4,5-bisphosphate (1-18:0, 2-16:1) [cytoplasm] | several | - | - | -
1-phosphatidyl-1D-myo-inositol 4,5-bisphosphate (1-18:1, 2-16:1) transport, cell envelope-cytoplasm | 1-phosphatidyl-1D-myo-inositol 4,5-bisphosphate (1-18:1, 2-16:1) [cell envelope] ⇌ 1-phosphatidyl-1D-myo-inositol 4,5-bisphosphate (1-18:1, 2-16:1) [cytoplasm] | several | - | - | -
1-phosphatidyl-1D-myo-inositol 4,5-bisphosphate (1-18:1, 2-16:1) transport, nucleus-cytoplasm | 1-phosphatidyl-1D-myo-inositol 4,5-bisphosphate (1-18:1, 2-16:1) [nucleus] ⇌ 1-phosphatidyl-1D-myo-inositol 4,5-bisphosphate (1-18:1, 2-16:1) [cytoplasm] | several | - | - | -
1-phosphatidyl-1D-myo-inositol 4,5-bisphosphate (1-16:0, 2-18:1) transport, cell envelope-cytoplasm | 1-phosphatidyl-1D-myo-inositol 4,5-bisphosphate (1-16:0, 2-18:1) [cell envelope] ⇌ 1-phosphatidyl-1D-myo-inositol 4,5-bisphosphate (1-16:0, 2-18:1) [cytoplasm] | several | - | - | -
1-phosphatidyl-1D-myo-inositol 4,5-bisphosphate (1-16:0, 2-18:1) transport, nucleus-cytoplasm | 1-phosphatidyl-1D-myo-inositol 4,5-bisphosphate (1-16:0, 2-18:1) [nucleus] ⇌ 1-phosphatidyl-1D-myo-inositol 4,5-bisphosphate (1-16:0, 2-18:1) [cytoplasm] | several | - | - | -
1-phosphatidyl-1D-myo-inositol 4,5-bisphosphate (1-16:1, 2-18:1) transport, cell envelope-cytoplasm | 1-phosphatidyl-1D-myo-inositol 4,5-bisphosphate (1-16:1, 2-18:1) [cell envelope] ⇌ 1-phosphatidyl-1D-myo-inositol 4,5-bisphosphate (1-16:1, 2-18:1) [cytoplasm] | several | - | - | -
1-phosphatidyl-1D-myo-inositol 4,5-bisphosphate (1-16:1, 2-18:1) transport, nucleus-cytoplasm | 1-phosphatidyl-1D-myo-inositol 4,5-bisphosphate (1-16:1, 2-18:1) [nucleus] ⇌ 1-phosphatidyl-1D-myo-inositol 4,5-bisphosphate (1-16:1, 2-18:1) [cytoplasm] | several | - | - | -
1-phosphatidyl-1D-myo-inositol 4,5-bisphosphate (1-18:0, 2-18:1) transport, cell envelope-cytoplasm | 1-phosphatidyl-1D-myo-inositol 4,5-bisphosphate (1-18:0, 2-18:1) [cell envelope] ⇌ 1-phosphatidyl-1D-myo-inositol 4,5-bisphosphate (1-18:0, 2-18:1) [cytoplasm] | several | - | - | -
1-phosphatidyl-1D-myo-inositol 4,5-bisphosphate (1-18:0, 2-18:1) transport, nucleus-cytoplasm | 1-phosphatidyl-1D-myo-inositol 4,5-bisphosphate (1-18:0, 2-18:1) [nucleus] ⇌ 1-phosphatidyl-1D-myo-inositol 4,5-bisphosphate (1-18:0, 2-18:1) [cytoplasm] | several | - | - | -
1-phosphatidyl-1D-myo-inositol 4,5-bisphosphate (1-18:1, 2-18:1) transport, cell envelope-cytoplasm | 1-phosphatidyl-1D-myo-inositol 4,5-bisphosphate (1-18:1, 2-18:1) [cell envelope] ⇌ 1-phosphatidyl-1D-myo-inositol 4,5-bisphosphate (1-18:1, 2-18:1) [cytoplasm] | several | - | - | -
1-phosphatidyl-1D-myo-inositol 4,5-bisphosphate (1-18:1, 2-18:1) transport, nucleus-cytoplasm | 1-phosphatidyl-1D-myo-inositol 4,5-bisphosphate (1-18:1, 2-18:1) [nucleus] ⇌ 1-phosphatidyl-1D-myo-inositol 4,5-bisphosphate (1-18:1, 2-18:1) [cytoplasm] | several | - | - | -
1-phosphatidyl-1D-myo-inositol 4-phosphate (1-16:0, 2-16:1) transport, cell envelope-cytoplasm | 1-phosphatidyl-1D-myo-inositol 4-phosphate (1-16:0, 2-16:1) [cell envelope] ⇌ 1-phosphatidyl-1D-myo-inositol 4-phosphate (1-16:0, 2-16:1) [cytoplasm] | several | - | - | -
1-phosphatidyl-1D-myo-inositol 4-phosphate (1-16:1, 2-16:1) transport, cell envelope-cytoplasm | 1-phosphatidyl-1D-myo-inositol 4-phosphate (1-16:1, 2-16:1) [cell envelope] ⇌ 1-phosphatidyl-1D-myo-inositol 4-phosphate (1-16:1, 2-16:1) [cytoplasm] | several | - | - | -
1-phosphatidyl-1D-myo-inositol 4-phosphate (1-18:0, 2-16:1) transport, cell envelope-cytoplasm | 1-phosphatidyl-1D-myo-inositol 4-phosphate (1-18:0, 2-16:1) [cell envelope] ⇌ 1-phosphatidyl-1D-myo-inositol 4-phosphate (1-18:0, 2-16:1) [cytoplasm] | several | - | - | -
1-phosphatidyl-1D-myo-inositol 4-phosphate (1-18:1, 2-16:1) transport, cell envelope-cytoplasm | 1-phosphatidyl-1D-myo-inositol 4-phosphate (1-18:1, 2-16:1) [cell envelope] ⇌ 1-phosphatidyl-1D-myo-inositol 4-phosphate (1-18:1, 2-16:1) [cytoplasm] | several | - | - | -
1-phosphatidyl-1D-myo-inositol 4-phosphate (1-16:0, 2-18:1) transport, cell envelope-cytoplasm | 1-phosphatidyl-1D-myo-inositol 4-phosphate (1-16:0, 2-18:1) [cell envelope] ⇌ 1-phosphatidyl-1D-myo-inositol 4-phosphate (1-16:0, 2-18:1) [cytoplasm] | several | - | - | -
1-phosphatidyl-1D-myo-inositol 4-phosphate (1-16:1, 2-18:1) transport, cell envelope-cytoplasm | 1-phosphatidyl-1D-myo-inositol 4-phosphate (1-16:1, 2-18:1) [cell envelope] ⇌ 1-phosphatidyl-1D-myo-inositol 4-phosphate (1-16:1, 2-18:1) [cytoplasm] | several | - | - | -
1-phosphatidyl-1D-myo-inositol 4-phosphate (1-18:0, 2-18:1) transport, cell envelope-cytoplasm | 1-phosphatidyl-1D-myo-inositol 4-phosphate (1-18:0, 2-18:1) [cell envelope] ⇌ 1-phosphatidyl-1D-myo-inositol 4-phosphate (1-18:0, 2-18:1) [cytoplasm] | several | - | - | -
1-phosphatidyl-1D-myo-inositol 4-phosphate (1-18:1, 2-18:1) transport, cell envelope-cytoplasm | 1-phosphatidyl-1D-myo-inositol 4-phosphate (1-18:1, 2-18:1) [cell envelope] ⇌ 1-phosphatidyl-1D-myo-inositol 4-phosphate (1-18:1, 2-18:1) [cytoplasm] | several | - | - | -
diglyceride (1-16:0, 2-16:1) transport, nucleus-cytoplasm | diglyceride (1-16:0, 2-16:1) [nucleus] ⇌ diglyceride (1-16:0, 2-16:1) [cytoplasm] | several | - | - | -
diglyceride (1-16:0, 2-16:1) transport, cytoplasm-ER membrane | diglyceride (1-16:0, 2-16:1) [cytoplasm] ⇌ diglyceride (1-16:0, 2-16:1) [endoplasmic reticulum membrane] | several | - | - | -
diglyceride (1-16:0, 2-16:1) transport, ER membrane-Golgi membrane | diglyceride (1-16:0, 2-16:1) [endoplasmic reticulum membrane] ⇌ diglyceride (1-16:0, 2-16:1) [Golgi membrane] | several | - | - | -
diglyceride (1-16:0, 2-16:1) [endoplasmic reticulum membrane] SLIME rxn | diglyceride (1-16:0, 2-16:1) [endoplasmic reticulum membrane] → 0.568922 diglyceride backbone [endoplasmic reticulum membrane] + 0.256429 C16:0 chain [cytoplasm] + 0.254413 C16:1 chain [cytoplasm] | several | - | - | -
diglyceride transport | diglyceride backbone [endoplasmic reticulum membrane] → diglyceride backbone [cytoplasm] | several | - | - | -
diglyceride (1-16:0, 2-16:1) transport, cytoplasm-lipid particle | diglyceride (1-16:0, 2-16:1) [cytoplasm] ⇌ diglyceride (1-16:0, 2-16:1) [lipid particle] | several | - | - | -
diglyceride (1-16:0, 2-16:1) transport, mitochondrial membrane-cytoplasm | diglyceride (1-16:0, 2-16:1) [mitochondrial membrane] ⇌ diglyceride (1-16:0, 2-16:1) [cytoplasm] | several | - | - | -
diglyceride (1-16:1, 2-16:1) transport, nucleus-cytoplasm | diglyceride (1-16:1, 2-16:1) [nucleus] ⇌ diglyceride (1-16:1, 2-16:1) [cytoplasm] | several | - | - | -
diglyceride (1-16:1, 2-16:1) transport, cytoplasm-ER membrane | diglyceride (1-16:1, 2-16:1) [cytoplasm] ⇌ diglyceride (1-16:1, 2-16:1) [endoplasmic reticulum membrane] | several | - | - | -
diglyceride (1-16:1, 2-16:1) transport, ER membrane-Golgi membrane | diglyceride (1-16:1, 2-16:1) [endoplasmic reticulum membrane] ⇌ diglyceride (1-16:1, 2-16:1) [Golgi membrane] | several | - | - | -
diglyceride (1-16:1, 2-16:1) [endoplasmic reticulum membrane] SLIME rxn | diglyceride (1-16:1, 2-16:1) [endoplasmic reticulum membrane] → 0.56489 diglyceride backbone [endoplasmic reticulum membrane] + 0.508826 C16:1 chain [cytoplasm] | several | - | - | -
diglyceride (1-16:1, 2-16:1) transport, cytoplasm-lipid particle | diglyceride (1-16:1, 2-16:1) [cytoplasm] ⇌ diglyceride (1-16:1, 2-16:1) [lipid particle] | several | - | - | -
diglyceride (1-16:1, 2-16:1) transport, mitochondrial membrane-cytoplasm | diglyceride (1-16:1, 2-16:1) [mitochondrial membrane] ⇌ diglyceride (1-16:1, 2-16:1) [cytoplasm] | several | - | - | -
diglyceride (1-18:0, 2-16:1) transport, nucleus-cytoplasm | diglyceride (1-18:0, 2-16:1) [nucleus] ⇌ diglyceride (1-18:0, 2-16:1) [cytoplasm] | several | - | - | -
diglyceride (1-18:0, 2-16:1) transport, cytoplasm-ER membrane | diglyceride (1-18:0, 2-16:1) [cytoplasm] ⇌ diglyceride (1-18:0, 2-16:1) [endoplasmic reticulum membrane] | several | - | - | -
diglyceride (1-18:0, 2-16:1) transport, ER membrane-Golgi membrane | diglyceride (1-18:0, 2-16:1) [endoplasmic reticulum membrane] ⇌ diglyceride (1-18:0, 2-16:1) [Golgi membrane] | several | - | - | -
diglyceride (1-18:0, 2-16:1) [endoplasmic reticulum membrane] SLIME rxn | diglyceride (1-18:0, 2-16:1) [endoplasmic reticulum membrane] → 0.59496 diglyceride backbone [endoplasmic reticulum membrane] + 0.254413 C16:1 chain [cytoplasm] + 0.284483 C18:0 chain [cytoplasm] | several | - | - | -
diglyceride (1-18:0, 2-16:1) transport, cytoplasm-lipid particle | diglyceride (1-18:0, 2-16:1) [cytoplasm] ⇌ diglyceride (1-18:0, 2-16:1) [lipid particle] | several | - | - | -
diglyceride (1-18:0, 2-16:1) transport, mitochondrial membrane-cytoplasm | diglyceride (1-18:0, 2-16:1) [mitochondrial membrane] ⇌ diglyceride (1-18:0, 2-16:1) [cytoplasm] | several | - | - | -
diglyceride (1-18:1, 2-16:1) transport, nucleus-cytoplasm | diglyceride (1-18:1, 2-16:1) [nucleus] ⇌ diglyceride (1-18:1, 2-16:1) [cytoplasm] | several | - | - | -
diglyceride (1-18:1, 2-16:1) transport, cytoplasm-ER membrane | diglyceride (1-18:1, 2-16:1) [cytoplasm] ⇌ diglyceride (1-18:1, 2-16:1) [endoplasmic reticulum membrane] | several | - | - | -
diglyceride (1-18:1, 2-16:1) transport, ER membrane-Golgi membrane | diglyceride (1-18:1, 2-16:1) [endoplasmic reticulum membrane] ⇌ diglyceride (1-18:1, 2-16:1) [Golgi membrane] | several | - | - | -
diglyceride (1-18:1, 2-16:1) [endoplasmic reticulum membrane] SLIME rxn | diglyceride (1-18:1, 2-16:1) [endoplasmic reticulum membrane] → 0.592944 diglyceride backbone [endoplasmic reticulum membrane] + 0.254413 C16:1 chain [cytoplasm] + 0.282467 C18:1 chain [cytoplasm] | several | - | - | -
diglyceride (1-18:1, 2-16:1) transport, cytoplasm-lipid particle | diglyceride (1-18:1, 2-16:1) [cytoplasm] ⇌ diglyceride (1-18:1, 2-16:1) [lipid particle] | several | - | - | -
diglyceride (1-18:1, 2-16:1) transport, mitochondrial membrane-cytoplasm | diglyceride (1-18:1, 2-16:1) [mitochondrial membrane] ⇌ diglyceride (1-18:1, 2-16:1) [cytoplasm] | several | - | - | -
diglyceride (1-16:0, 2-18:1) transport, nucleus-cytoplasm | diglyceride (1-16:0, 2-18:1) [nucleus] ⇌ diglyceride (1-16:0, 2-18:1) [cytoplasm] | several | - | - | -
diglyceride (1-16:0, 2-18:1) transport, cytoplasm-ER membrane | diglyceride (1-16:0, 2-18:1) [cytoplasm] ⇌ diglyceride (1-16:0, 2-18:1) [endoplasmic reticulum membrane] | several | - | - | -
diglyceride (1-16:0, 2-18:1) transport, ER membrane-Golgi membrane | diglyceride (1-16:0, 2-18:1) [endoplasmic reticulum membrane] ⇌ diglyceride (1-16:0, 2-18:1) [Golgi membrane] | several | - | - | -
diglyceride (1-16:0, 2-18:1) [endoplasmic reticulum membrane] SLIME rxn | diglyceride (1-16:0, 2-18:1) [endoplasmic reticulum membrane] → 0.59496 diglyceride backbone [endoplasmic reticulum membrane] + 0.256429 C16:0 chain [cytoplasm] + 0.282467 C18:1 chain [cytoplasm] | several | - | - | -
diglyceride (1-16:0, 2-18:1) transport, cytoplasm-lipid particle | diglyceride (1-16:0, 2-18:1) [cytoplasm] ⇌ diglyceride (1-16:0, 2-18:1) [lipid particle] | several | - | - | -
diglyceride (1-16:0, 2-18:1) transport, mitochondrial membrane-cytoplasm | diglyceride (1-16:0, 2-18:1) [mitochondrial membrane] ⇌ diglyceride (1-16:0, 2-18:1) [cytoplasm] | several | - | - | -
diglyceride (1-16:1, 2-18:1) transport, nucleus-cytoplasm | diglyceride (1-16:1, 2-18:1) [nucleus] ⇌ diglyceride (1-16:1, 2-18:1) [cytoplasm] | several | - | - | -
diglyceride (1-16:1, 2-18:1) transport, cytoplasm-ER membrane | diglyceride (1-16:1, 2-18:1) [cytoplasm] ⇌ diglyceride (1-16:1, 2-18:1) [endoplasmic reticulum membrane] | several | - | - | -
diglyceride (1-16:1, 2-18:1) transport, ER membrane-Golgi membrane | diglyceride (1-16:1, 2-18:1) [endoplasmic reticulum membrane] ⇌ diglyceride (1-16:1, 2-18:1) [Golgi membrane] | several | - | - | -
diglyceride (1-16:1, 2-18:1) [endoplasmic reticulum membrane] SLIME rxn | diglyceride (1-16:1, 2-18:1) [endoplasmic reticulum membrane] → 0.592944 diglyceride backbone [endoplasmic reticulum membrane] + 0.254413 C16:1 chain [cytoplasm] + 0.282467 C18:1 chain [cytoplasm] | several | - | - | -
diglyceride (1-16:1, 2-18:1) transport, cytoplasm-lipid particle | diglyceride (1-16:1, 2-18:1) [cytoplasm] ⇌ diglyceride (1-16:1, 2-18:1) [lipid particle] | several | - | - | -
diglyceride (1-16:1, 2-18:1) transport, mitochondrial membrane-cytoplasm | diglyceride (1-16:1, 2-18:1) [mitochondrial membrane] ⇌ diglyceride (1-16:1, 2-18:1) [cytoplasm] | several | - | - | -
diglyceride (1-18:0, 2-18:1) transport, nucleus-cytoplasm | diglyceride (1-18:0, 2-18:1) [nucleus] ⇌ diglyceride (1-18:0, 2-18:1) [cytoplasm] | several | - | - | -
diglyceride (1-18:0, 2-18:1) transport, cytoplasm-ER membrane | diglyceride (1-18:0, 2-18:1) [cytoplasm] ⇌ diglyceride (1-18:0, 2-18:1) [endoplasmic reticulum membrane] | several | - | - | -
diglyceride (1-18:0, 2-18:1) transport, ER membrane-Golgi membrane | diglyceride (1-18:0, 2-18:1) [endoplasmic reticulum membrane] ⇌ diglyceride (1-18:0, 2-18:1) [Golgi membrane] | several | - | - | -
diglyceride (1-18:0, 2-18:1) [endoplasmic reticulum membrane] SLIME rxn | diglyceride (1-18:0, 2-18:1) [endoplasmic reticulum membrane] → 0.623014 diglyceride backbone [endoplasmic reticulum membrane] + 0.284483 C18:0 chain [cytoplasm] + 0.282467 C18:1 chain [cytoplasm] | several | - | - | -
diglyceride (1-18:0, 2-18:1) transport, cytoplasm-lipid particle | diglyceride (1-18:0, 2-18:1) [cytoplasm] ⇌ diglyceride (1-18:0, 2-18:1) [lipid particle] | several | - | - | -
diglyceride (1-18:1, 2-18:1) transport, nucleus-cytoplasm | diglyceride (1-18:1, 2-18:1) [nucleus] ⇌ diglyceride (1-18:1, 2-18:1) [cytoplasm] | several | - | - | -
diglyceride (1-18:1, 2-18:1) transport, cytoplasm-ER membrane | diglyceride (1-18:1, 2-18:1) [cytoplasm] ⇌ diglyceride (1-18:1, 2-18:1) [endoplasmic reticulum membrane] | several | - | - | -
diglyceride (1-18:1, 2-18:1) transport, ER membrane-Golgi membrane | diglyceride (1-18:1, 2-18:1) [endoplasmic reticulum membrane] ⇌ diglyceride (1-18:1, 2-18:1) [Golgi membrane] | several | - | - | -
diglyceride (1-18:1, 2-18:1) [endoplasmic reticulum membrane] SLIME rxn | diglyceride (1-18:1, 2-18:1) [endoplasmic reticulum membrane] → 0.620998 diglyceride backbone [endoplasmic reticulum membrane] + 0.564934 C18:1 chain [cytoplasm] | several | - | - | -
diglyceride (1-18:1, 2-18:1) transport, cytoplasm-lipid particle | diglyceride (1-18:1, 2-18:1) [cytoplasm] ⇌ diglyceride (1-18:1, 2-18:1) [lipid particle] | several | - | - | -
H2O transport, cytoplasm-vacuolar membrane | H2O [cytoplasm] ⇌ H2O [vacuolar membrane] | several | - | - | -
phosphate transport, cytoplasm-vacuolar membrane | phosphate [cytoplasm] ⇌ phosphate [vacuolar membrane] | several | - | YCR037C | -
H+ transport, cytoplasm-vacuolar membrane | H+ [cytoplasm] ⇌ H+ [vacuolar membrane] | several | - | - | -
ATP transport, cytoplasm-vacuolar membrane | ATP [cytoplasm] ⇌ ATP [vacuolar membrane] | several | - | - | -
ADP transport, cytoplasm-vacuolar membrane | ADP [cytoplasm] ⇌ ADP [vacuolar membrane] | several | - | - | -
carbon dioxide transport, cytoplasm-vacuolar membrane | CO2 [cytoplasm] ⇌ CO2 [vacuolar membrane] | several | - | - | -
1-phosphatidyl-1D-myo-inositol 3,5-bisphosphate (1-16:0, 2-16:1) transport, vacuolar membrane-cytoplasm | 1-phosphatidyl-1D-myo-inositol 3,5-bisphosphate (1-16:0, 2-16:1) [vacuolar membrane] ⇌ 1-phosphatidyl-1D-myo-inositol 3,5-bisphosphate (1-16:0, 2-16:1) [cytoplasm] | several | - | - | -
1-phosphatidyl-1D-myo-inositol 3,5-bisphosphate (1-16:1, 2-16:1) transport, vacuolar membrane-cytoplasm | 1-phosphatidyl-1D-myo-inositol 3,5-bisphosphate (1-16:1, 2-16:1) [vacuolar membrane] ⇌ 1-phosphatidyl-1D-myo-inositol 3,5-bisphosphate (1-16:1, 2-16:1) [cytoplasm] | several | - | - | -
1-phosphatidyl-1D-myo-inositol 3,5-bisphosphate (1-18:0, 2-16:1) transport, vacuolar membrane-cytoplasm | 1-phosphatidyl-1D-myo-inositol 3,5-bisphosphate (1-18:0, 2-16:1) [vacuolar membrane] ⇌ 1-phosphatidyl-1D-myo-inositol 3,5-bisphosphate (1-18:0, 2-16:1) [cytoplasm] | several | - | - | -
1-phosphatidyl-1D-myo-inositol 3,5-bisphosphate (1-18:1, 2-16:1) transport, vacuolar membrane-cytoplasm | 1-phosphatidyl-1D-myo-inositol 3,5-bisphosphate (1-18:1, 2-16:1) [vacuolar membrane] ⇌ 1-phosphatidyl-1D-myo-inositol 3,5-bisphosphate (1-18:1, 2-16:1) [cytoplasm] | several | - | - | -
1-phosphatidyl-1D-myo-inositol 3,5-bisphosphate (1-16:0, 2-18:1) transport, vacuolar membrane-cytoplasm | 1-phosphatidyl-1D-myo-inositol 3,5-bisphosphate (1-16:0, 2-18:1) [vacuolar membrane] ⇌ 1-phosphatidyl-1D-myo-inositol 3,5-bisphosphate (1-16:0, 2-18:1) [cytoplasm] | several | - | - | -
1-phosphatidyl-1D-myo-inositol 3,5-bisphosphate (1-16:1, 2-18:1) transport, vacuolar membrane-cytoplasm | 1-phosphatidyl-1D-myo-inositol 3,5-bisphosphate (1-16:1, 2-18:1) [vacuolar membrane] ⇌ 1-phosphatidyl-1D-myo-inositol 3,5-bisphosphate (1-16:1, 2-18:1) [cytoplasm] | several | - | - | -
1-phosphatidyl-1D-myo-inositol 3,5-bisphosphate (1-18:0, 2-18:1) transport, vacuolar membrane-cytoplasm | 1-phosphatidyl-1D-myo-inositol 3,5-bisphosphate (1-18:0, 2-18:1) [vacuolar membrane] ⇌ 1-phosphatidyl-1D-myo-inositol 3,5-bisphosphate (1-18:0, 2-18:1) [cytoplasm] | several | - | - | -
1-phosphatidyl-1D-myo-inositol 3,5-bisphosphate (1-18:1, 2-18:1) transport, vacuolar membrane-cytoplasm | 1-phosphatidyl-1D-myo-inositol 3,5-bisphosphate (1-18:1, 2-18:1) [vacuolar membrane] ⇌ 1-phosphatidyl-1D-myo-inositol 3,5-bisphosphate (1-18:1, 2-18:1) [cytoplasm] | several | - | - | -
H2O transport, cytoplasm-Golgi membrane | H2O [cytoplasm] ⇌ H2O [Golgi membrane] | several | - | - | -
phosphate transport, cytoplasm-Golgi membrane | phosphate [cytoplasm] ⇌ phosphate [Golgi membrane] | several | - | - | -
H+ transport, cytoplasm-Golgi membrane | H+ [cytoplasm] ⇌ H+ [Golgi membrane] | several | - | - | -
carbon dioxide transport, cytoplasm-Golgi membrane | CO2 [cytoplasm] ⇌ CO2 [Golgi membrane] | several | - | - | -
ATP transport, cytoplasm-Golgi membrane | ATP [cytoplasm] ⇌ ATP [Golgi membrane] | several | - | - | -
ADP transport, cytoplasm-Golgi membrane | ADP [cytoplasm] ⇌ ADP [Golgi membrane] | several | - | - | -
H2O transport, cytoplasm-mitochondrial membrane | H2O [cytoplasm] ⇌ H2O [mitochondrial membrane] | several | - | - | -
carbon dioxide transport, cytoplasm-mitochondrial membrane | CO2 [cytoplasm] ⇌ CO2 [mitochondrial membrane] | several | - | - | -
palmitoleoyl-CoA transport, cytoplasm-mitochondrial membrane | palmitoleoyl-CoA(4-) [cytoplasm] ⇌ palmitoleoyl-CoA(4-) [mitochondrial membrane] | several | - | - | -
lysoPC acyltransferase (1-16:0, 2-16:1), mitochondrial membrane | 1-acylglycerophosphocholine (16:0) + palmitoleoyl-CoA(4-) → phosphatidylcholine (1-16:0, 2-16:1) + CoA | mitochondrial membrane | - | - | -
phosphatidylcholine (1-16:0, 2-16:1) transport, ER membrane-mitochondrial membrane | phosphatidylcholine (1-16:0, 2-16:1) [endoplasmic reticulum membrane] ⇌ phosphatidylcholine (1-16:0, 2-16:1) [mitochondrial membrane] | several | - | - | -
lysoPC acyltransferase (1-16:1, 2-16:1), mitochondrial membrane | 1-acylglycerophosphocholine (16:1) + palmitoleoyl-CoA(4-) → phosphatidylcholine (1-16:1, 2-16:1) + CoA | mitochondrial membrane | - | - | -
phosphatidylcholine (1-16:1, 2-16:1) transport, ER membrane-mitochondrial membrane | phosphatidylcholine (1-16:1, 2-16:1) [endoplasmic reticulum membrane] ⇌ phosphatidylcholine (1-16:1, 2-16:1) [mitochondrial membrane] | several | - | - | -
lysoPC acyltransferase (1-18:0, 2-16:1), mitochondrial membrane | 1-acylglycerophosphocholine (18:0) + palmitoleoyl-CoA(4-) → phosphatidylcholine (1-18:0, 2-16:1) + CoA | mitochondrial membrane | - | - | -
phosphatidylcholine (1-18:0, 2-16:1) transport, ER membrane-mitochondrial membrane | phosphatidylcholine (1-18:0, 2-16:1) [endoplasmic reticulum membrane] ⇌ phosphatidylcholine (1-18:0, 2-16:1) [mitochondrial membrane] | several | - | - | -
lysoPC acyltransferase (1-18:1, 2-16:1), mitochondrial membrane | 1-acylglycerophosphocholine (18:1) + palmitoleoyl-CoA(4-) → phosphatidylcholine (1-18:1, 2-16:1) + CoA | mitochondrial membrane | - | - | -
phosphatidylcholine (1-18:1, 2-16:1) transport, ER membrane-mitochondrial membrane | phosphatidylcholine (1-18:1, 2-16:1) [endoplasmic reticulum membrane] ⇌ phosphatidylcholine (1-18:1, 2-16:1) [mitochondrial membrane] | several | - | - | -
oleoyl-CoA transport, cytoplasm-mitochondrial membrane | oleoyl-CoA [cytoplasm] ⇌ oleoyl-CoA [mitochondrial membrane] | several | - | - | -
lysoPC acyltransferase (1-16:0, 2-18:1), mitochondrial membrane | 1-acylglycerophosphocholine (16:0) + oleoyl-CoA → phosphatidylcholine (1-16:0, 2-18:1) + CoA | mitochondrial membrane | - | - | -
phosphatidylcholine (1-16:0, 2-18:1) transport, ER membrane-mitochondrial membrane | phosphatidylcholine (1-16:0, 2-18:1) [endoplasmic reticulum membrane] ⇌ phosphatidylcholine (1-16:0, 2-18:1) [mitochondrial membrane] | several | - | - | -
lysoPC acyltransferase (1-16:1, 2-18:1), mitochondrial membrane | 1-acylglycerophosphocholine (16:1) + oleoyl-CoA → phosphatidylcholine (1-16:1, 2-18:1) + CoA | mitochondrial membrane | - | - | -
phosphatidylcholine (1-16:1, 2-18:1) transport, ER membrane-mitochondrial membrane | phosphatidylcholine (1-16:1, 2-18:1) [endoplasmic reticulum membrane] ⇌ phosphatidylcholine (1-16:1, 2-18:1) [mitochondrial membrane] | several | - | - | -
lysoPC acyltransferase (1-18:0, 2-18:1), mitochondrial membrane | 1-acylglycerophosphocholine (18:0) + oleoyl-CoA → phosphatidylcholine (1-18:0, 2-18:1) + CoA | mitochondrial membrane | - | - | -
phosphatidylcholine (1-18:0, 2-18:1) transport, ER membrane-mitochondrial membrane | phosphatidylcholine (1-18:0, 2-18:1) [endoplasmic reticulum membrane] ⇌ phosphatidylcholine (1-18:0, 2-18:1) [mitochondrial membrane] | several | - | - | -
lysoPC acyltransferase (1-18:1, 2-18:1), mitochondrial membrane | 1-acylglycerophosphocholine (18:1) + oleoyl-CoA → phosphatidylcholine (1-18:1, 2-18:1) + CoA | mitochondrial membrane | - | - | -
phosphatidylcholine (1-18:1, 2-18:1) transport, ER membrane-mitochondrial membrane | phosphatidylcholine (1-18:1, 2-18:1) [endoplasmic reticulum membrane] ⇌ phosphatidylcholine (1-18:1, 2-18:1) [mitochondrial membrane] | several | - | - | -
coenzyme A transport, mitochondrial membrane-cytoplasm | CoA [mitochondrial membrane] ⇌ CoA [cytoplasm] | several | - | YHR002W | -
TAG (1-16:0, 2-16:1, 3-16:0) transport, ER membrane-lipid particle | triglyceride (1-16:0, 2-16:1, 3-16:0) [endoplasmic reticulum membrane] ⇌ triglyceride (1-16:0, 2-16:1, 3-16:0) [lipid particle] | several | - | - | -
TAG (1-16:0, 2-16:1, 3-16:1) transport, ER membrane-lipid particle | triglyceride (1-16:0, 2-16:1, 3-16:1) [endoplasmic reticulum membrane] ⇌ triglyceride (1-16:0, 2-16:1, 3-16:1) [lipid particle] | several | - | - | -
TAG (1-16:0, 2-16:1, 3-18:0) transport, ER membrane-lipid particle | triglyceride (1-16:0, 2-16:1, 3-18:0) [endoplasmic reticulum membrane] ⇌ triglyceride (1-16:0, 2-16:1, 3-18:0) [lipid particle] | several | - | - | -
TAG (1-16:0, 2-16:1, 3-18:1) transport, ER membrane-lipid particle | triglyceride (1-16:0, 2-16:1, 3-18:1) [endoplasmic reticulum membrane] ⇌ triglyceride (1-16:0, 2-16:1, 3-18:1) [lipid particle] | several | - | - | -
TAG (1-16:1, 2-16:1, 3-16:0) transport, ER membrane-lipid particle | triglyceride (1-16:1, 2-16:1, 3-16:0) [endoplasmic reticulum membrane] ⇌ triglyceride (1-16:1, 2-16:1, 3-16:0) [lipid particle] | several | - | - | -
TAG (1-16:1, 2-16:1, 3-16:1) transport, ER membrane-lipid particle | triglyceride (1-16:1, 2-16:1, 3-16:1) [endoplasmic reticulum membrane] ⇌ triglyceride (1-16:1, 2-16:1, 3-16:1) [lipid particle] | several | - | - | -
TAG (1-16:1, 2-16:1, 3-18:0) transport, ER membrane-lipid particle | triglyceride (1-16:1, 2-16:1, 3-18:0) [endoplasmic reticulum membrane] ⇌ triglyceride (1-16:1, 2-16:1, 3-18:0) [lipid particle] | several | - | - | -
TAG (1-16:1, 2-16:1, 3-18:1) transport, ER membrane-lipid particle | triglyceride (1-16:1, 2-16:1, 3-18:1) [endoplasmic reticulum membrane] ⇌ triglyceride (1-16:1, 2-16:1, 3-18:1) [lipid particle] | several | - | - | -
TAG (1-18:0, 2-16:1, 3-16:0) transport, ER membrane-lipid particle | triglyceride (1-18:0, 2-16:1, 3-16:0) [endoplasmic reticulum membrane] ⇌ triglyceride (1-18:0, 2-16:1, 3-16:0) [lipid particle] | several | - | - | -
TAG (1-18:0, 2-16:1, 3-16:1) transport, ER membrane-lipid particle | triglyceride (1-18:0, 2-16:1, 3-16:1) [endoplasmic reticulum membrane] ⇌ triglyceride (1-18:0, 2-16:1, 3-16:1) [lipid particle] | several | - | - | -
TAG (1-18:0, 2-16:1, 3-18:0) transport, ER membrane-lipid particle | triglyceride (1-18:0, 2-16:1, 3-18:0) [endoplasmic reticulum membrane] ⇌ triglyceride (1-18:0, 2-16:1, 3-18:0) [lipid particle] | several | - | - | -
TAG (1-18:0, 2-16:1, 3-18:1) transport, ER membrane-lipid particle | triglyceride (1-18:0, 2-16:1, 3-18:1) [endoplasmic reticulum membrane] ⇌ triglyceride (1-18:0, 2-16:1, 3-18:1) [lipid particle] | several | - | - | -
TAG (1-18:1, 2-16:1, 3-16:0) transport, ER membrane-lipid particle | triglyceride (1-18:1, 2-16:1, 3-16:0) [endoplasmic reticulum membrane] ⇌ triglyceride (1-18:1, 2-16:1, 3-16:0) [lipid particle] | several | - | - | -
TAG (1-18:1, 2-16:1, 3-16:1) transport, ER membrane-lipid particle | triglyceride (1-18:1, 2-16:1, 3-16:1) [endoplasmic reticulum membrane] ⇌ triglyceride (1-18:1, 2-16:1, 3-16:1) [lipid particle] | several | - | - | -
TAG (1-18:1, 2-16:1, 3-18:0) transport, ER membrane-lipid particle | triglyceride (1-18:1, 2-16:1, 3-18:0) [endoplasmic reticulum membrane] ⇌ triglyceride (1-18:1, 2-16:1, 3-18:0) [lipid particle] | several | - | - | -
TAG (1-18:1, 2-16:1, 3-18:1) transport, ER membrane-lipid particle | triglyceride (1-18:1, 2-16:1, 3-18:1) [endoplasmic reticulum membrane] ⇌ triglyceride (1-18:1, 2-16:1, 3-18:1) [lipid particle] | several | - | - | -
TAG (1-16:0, 2-18:1, 3-16:0) transport, ER membrane-lipid particle | triglyceride (1-16:0, 2-18:1, 3-16:0) [endoplasmic reticulum membrane] ⇌ triglyceride (1-16:0, 2-18:1, 3-16:0) [lipid particle] | several | - | - | -
TAG (1-16:0, 2-18:1, 3-16:1) transport, ER membrane-lipid particle | triglyceride (1-16:0, 2-18:1, 3-16:1) [endoplasmic reticulum membrane] ⇌ triglyceride (1-16:0, 2-18:1, 3-16:1) [lipid particle] | several | - | - | -
TAG (1-16:0, 2-18:1, 3-18:0) transport, ER membrane-lipid particle | triglyceride (1-16:0, 2-18:1, 3-18:0) [endoplasmic reticulum membrane] ⇌ triglyceride (1-16:0, 2-18:1, 3-18:0) [lipid particle] | several | - | - | -
TAG (1-16:0, 2-18:1, 3-18:1) transport, ER membrane-lipid particle | triglyceride (1-16:0, 2-18:1, 3-18:1) [endoplasmic reticulum membrane] ⇌ triglyceride (1-16:0, 2-18:1, 3-18:1) [lipid particle] | several | - | - | -
TAG (1-16:1, 2-18:1, 3-16:0) transport, ER membrane-lipid particle | triglyceride (1-16:1, 2-18:1, 3-16:0) [endoplasmic reticulum membrane] ⇌ triglyceride (1-16:1, 2-18:1, 3-16:0) [lipid particle] | several | - | - | -
TAG (1-16:1, 2-18:1, 3-16:1) transport, ER membrane-lipid particle | triglyceride (1-16:1, 2-18:1, 3-16:1) [endoplasmic reticulum membrane] ⇌ triglyceride (1-16:1, 2-18:1, 3-16:1) [lipid particle] | several | - | - | -
TAG (1-16:1, 2-18:1, 3-18:0) transport, ER membrane-lipid particle | triglyceride (1-16:1, 2-18:1, 3-18:0) [endoplasmic reticulum membrane] ⇌ triglyceride (1-16:1, 2-18:1, 3-18:0) [lipid particle] | several | - | - | -
TAG (1-16:1, 2-18:1, 3-18:1) transport, ER membrane-lipid particle | triglyceride (1-16:1, 2-18:1, 3-18:1) [endoplasmic reticulum membrane] ⇌ triglyceride (1-16:1, 2-18:1, 3-18:1) [lipid particle] | several | - | - | -